Transport, Inner Membrane in an organism or community that the file does not name (part 2 of 2)
Subsystem of SRR9275548.asm1 (Gibbons-Lab/2021_microbiome_course_data), a genome-scale metabolic model of an organism or community that the file does not name. It holds 259 reactions and 157 genes.
The model file names no subsystems; reactions are grouped by the subsystem or pathway that their identifiers have in BiGG, VMH, KEGG or MetaCyc, so a group may be only a fragment of its pathway.

137. Passive diffusion (M_XYLtpp)
   M-Xylene [periplasm] ⇌ M-Xylene [cytosol]

138. Nitrogen exchange, diffusion (periplasm) (N2trpp)
   Nitrogen [periplasm] ⇌ Nitrogen [cytosol]

139. Ammonia transport out via proton antiport (NH4t3pp)
   H+ [periplasm] + Ammonium [cytosol] → H+ [cytosol] + Ammonium [periplasm]
   Genes: k141_529_17

140. NMN permease (periplasm) (NMNPtpp)
   NMN [periplasm] → NMN [cytosol]
   Genes: k141_846_2

141. Nitrate transport via ABC system (periplasm) (NO3abcpp), EC 3.6.3.26
   ATP [cytosol] + H2O [cytosol] + Nitrate [periplasm] → ADP [cytosol] + H+ [cytosol] + Nitrate [cytosol] + Phosphate [cytosol]
   Genes: k141_2_41 or k141_451_2

142. Ornithine transport via ABC system (periplasm) (ORNabcpp), EC 3.6.3.21
   ATP [cytosol] + H2O [cytosol] + Ornithine [periplasm] → ADP [cytosol] + H+ [cytosol] + Ornithine [cytosol] + Phosphate [cytosol]
   Genes: k141_1194_1 or k141_520_3 or (k141_194_27 and k141_531_2) or (k141_531_2 and k141_845_6 and k141_845_7)

143. Phosphatidate transport via ABC system (n-C12:0, periplasm) (PA120abcpp)
   ATP [cytosol] + H2O [cytosol] + 1,2-didodecanoyl-sn-glycerol 3-phosphate [cytosol] → ADP [cytosol] + H+ [cytosol] + 1,2-didodecanoyl-sn-glycerol 3-phosphate [periplasm] + Phosphate [cytosol]
   Genes: k141_1350_183

144. Phosphatidate transport via ABC system (n-C14:0, periplasm) (PA140abcpp)
   ATP [cytosol] + H2O [cytosol] + 1,2-ditetradecanoyl-sn-glycerol 3-phosphate [cytosol] → ADP [cytosol] + H+ [cytosol] + 1,2-ditetradecanoyl-sn-glycerol 3-phosphate [periplasm] + Phosphate [cytosol]
   Genes: k141_1350_183

145. Phosphatidate transport via ABC system (n-C14:1, periplasm) (PA141abcpp)
   ATP [cytosol] + H2O [cytosol] + 1,2-ditetradec-7-enoyl-sn-glycerol 3-phosphate [cytosol] → ADP [cytosol] + H+ [cytosol] + 1,2-ditetradec-7-enoyl-sn-glycerol 3-phosphate [periplasm] + Phosphate [cytosol]
   Genes: k141_1350_183

146. Phosphatidate transport via ABC system (n-C16:0, periplasm) (PA160abcpp)
   ATP [cytosol] + H2O [cytosol] + 1,2-dihexadecanoyl-sn-glycerol 3-phosphate [cytosol] → ADP [cytosol] + H+ [cytosol] + 1,2-dihexadecanoyl-sn-glycerol 3-phosphate [periplasm] + Phosphate [cytosol]
   Genes: k141_1350_183

147. Phosphatidate transport via ABC system (n-C16:1, periplasm) (PA161abcpp)
   ATP [cytosol] + H2O [cytosol] + 1,2-dihexadec-9-enoyl-sn-glycerol 3-phosphate [cytosol] → ADP [cytosol] + H+ [cytosol] + 1,2-dihexadec-9-enoyl-sn-glycerol 3-phosphate [periplasm] + Phosphate [cytosol]
   Genes: k141_1350_183

148. Phosphatidate transport via ABC system (n-C18:0, periplasm) (PA180abcpp)
   ATP [cytosol] + H2O [cytosol] + 1,2-dioctadecanoyl-sn-glycerol 3-phosphate [cytosol] → ADP [cytosol] + H+ [cytosol] + 1,2-dioctadecanoyl-sn-glycerol 3-phosphate [periplasm] + Phosphate [cytosol]
   Genes: k141_1350_183

149. Phosphatidate transport via ABC system (n-C18:1, periplasm) (PA181abcpp)
   ATP [cytosol] + H2O [cytosol] + 1,2-dioctadec-11-enoyl-sn-glycerol 3-phosphate [cytosol] → ADP [cytosol] + H+ [cytosol] + 1,2-dioctadec-11-enoyl-sn-glycerol 3-phosphate [periplasm] + Phosphate [cytosol]
   Genes: k141_1350_183

150. Phosphatidylethanolamine transport via ABC system (n-C12:0, periplasm) (PE120abcpp)
   ATP [cytosol] + H2O [cytosol] + Phosphatidylethanolamine (didodecanoyl, n-C12:0) [cytosol] → ADP [cytosol] + H+ [cytosol] + Phosphatidylethanolamine (didodecanoyl, n-C12:0) [periplasm] + Phosphate [cytosol]
   Genes: k141_1350_183

151. Phosphatidylethanolamine transport via ABC system (n-C14:0, periplasm) (PE140abcpp)
   ATP [cytosol] + H2O [cytosol] + Phosphatidylethanolamine (ditetradecanoyl, n-C14:0) [cytosol] → ADP [cytosol] + H+ [cytosol] + Phosphatidylethanolamine (ditetradecanoyl, n-C14:0) [periplasm] + Phosphate [cytosol]
   Genes: k141_1350_183

152. Phosphatidylethanolamine transport via ABC system (n-C14:1, periplasm) (PE141abcpp)
   ATP [cytosol] + H2O [cytosol] + Phosphatidylethanolamine (ditetradec-7-enoyl, n-C14:1) [cytosol] → ADP [cytosol] + H+ [cytosol] + Phosphatidylethanolamine (ditetradec-7-enoyl, n-C14:1) [periplasm] + Phosphate [cytosol]
   Genes: k141_1350_183

153. Phosphatidylethanolamine transport via ABC system (n-C16:0, periplasm) (PE160abcpp)
   ATP [cytosol] + H2O [cytosol] + Phosphatidylethanolamine (dihexadecanoyl, n-C16:0) [cytosol] → ADP [cytosol] + H+ [cytosol] + Phosphatidylethanolamine (dihexadecanoyl, n-C16:0) [periplasm] + Phosphate [cytosol]
   Genes: k141_1350_183

154. Phosphatidylethanolamine transport via ABC system (n-C16:1, periplasm) (PE161abcpp)
   ATP [cytosol] + H2O [cytosol] + Phosphatidylethanolamine (dihexadec-9enoyl, n-C16:1) [cytosol] → ADP [cytosol] + H+ [cytosol] + Phosphatidylethanolamine (dihexadec-9enoyl, n-C16:1) [periplasm] + Phosphate [cytosol]
   Genes: k141_1350_183

155. Phosphatidylethanolamine transport via ABC system (n-C18:0, periplasm) (PE180abcpp)
   ATP [cytosol] + H2O [cytosol] + Phosphatidylethanolamine (dioctadecanoyl, n-C18:0) [cytosol] → ADP [cytosol] + H+ [cytosol] + Phosphatidylethanolamine (dioctadecanoyl, n-C18:0) [periplasm] + Phosphate [cytosol]
   Genes: k141_1350_183

156. Phosphatidylethanolamine transport via ABC system (n-C18:1, periplasm) (PE181abcpp)
   ATP [cytosol] + H2O [cytosol] + Phosphatidylethanolamine (dioctadec-11-enoyl, n-C18:1) [cytosol] → ADP [cytosol] + H+ [cytosol] + Phosphatidylethanolamine (dioctadec-11-enoyl, n-C18:1) [periplasm] + Phosphate [cytosol]
   Genes: k141_1350_183

157. Phosphatidylglycerol transport via ABC system (n-C12:0, periplasm) (PG120abcpp)
   ATP [cytosol] + H2O [cytosol] + Phosphatidylglycerol (didodecanoyl, n-C12:0) [cytosol] → ADP [cytosol] + H+ [cytosol] + Phosphatidylglycerol (didodecanoyl, n-C12:0) [periplasm] + Phosphate [cytosol]
   Genes: k141_1350_183

158. Phosphatidylglycerol transport via ABC system (n-C14:0, periplasm) (PG140abcpp)
   ATP [cytosol] + H2O [cytosol] + Phosphatidylglycerol (ditetradecanoyl, n-C14:0) [cytosol] → ADP [cytosol] + H+ [cytosol] + Phosphatidylglycerol (ditetradecanoyl, n-C14:0) [periplasm] + Phosphate [cytosol]
   Genes: k141_1350_183

159. Phosphatidylglycerol transport via ABC system (n-C14:1, periplasm) (PG141abcpp)
   ATP [cytosol] + H2O [cytosol] + Phosphatidylglycerol (ditetradec-7-enoyl, n-C14:1) [cytosol] → ADP [cytosol] + H+ [cytosol] + Phosphatidylglycerol (ditetradec-7-enoyl, n-C14:1) [periplasm] + Phosphate [cytosol]
   Genes: k141_1350_183

160. Phosphatidylglycerol transport via ABC system (n-C16:0, periplasm) (PG160abcpp)
   ATP [cytosol] + H2O [cytosol] + Phosphatidylglycerol (dihexadecanoyl, n-C16:0) [cytosol] → ADP [cytosol] + H+ [cytosol] + Phosphatidylglycerol (dihexadecanoyl, n-C16:0) [periplasm] + Phosphate [cytosol]
   Genes: k141_1350_183

161. Phosphatidylglycerol transport via ABC system (n-C16:1, periplasm) (PG161abcpp)
   ATP [cytosol] + H2O [cytosol] + Phosphatidylglycerol (dihexadec-9-enoyl, n-C16:1) [cytosol] → ADP [cytosol] + H+ [cytosol] + Phosphatidylglycerol (dihexadec-9-enoyl, n-C16:1) [periplasm] + Phosphate [cytosol]
   Genes: k141_1350_183

162. Phosphatidylglycerol transport via ABC system (n-C18:0, periplasm) (PG180abcpp)
   ATP [cytosol] + H2O [cytosol] + Phosphatidylglycerol (dioctadecanoyl, n-C18:0) [cytosol] → ADP [cytosol] + H+ [cytosol] + Phosphatidylglycerol (dioctadecanoyl, n-C18:0) [periplasm] + Phosphate [cytosol]
   Genes: k141_1350_183

163. Phosphatidylglycerol transport via ABC system (n-C18:1, periplasm) (PG181abcpp)
   ATP [cytosol] + H2O [cytosol] + Phosphatidylglycerol (dioctadec-11-enoyl, n-C18:1) [cytosol] → ADP [cytosol] + H+ [cytosol] + Phosphatidylglycerol (dioctadec-11-enoyl, n-C18:1) [periplasm] + Phosphate [cytosol]
   Genes: k141_1350_183

164. Phosphatidylglycerophosphate transport via ABC system (n-C12:0, periplasm) (PGP120abcpp)
   ATP [cytosol] + H2O [cytosol] + Phosphatidylglycerophosphate (didodecanoyl, n-C12:0) [cytosol] → ADP [cytosol] + H+ [cytosol] + Phosphatidylglycerophosphate (didodecanoyl, n-C12:0) [periplasm] + Phosphate [cytosol]
   Genes: k141_1350_183

165. Phosphatidylglycerophosphate transport via ABC system (n-C14:0, periplasm) (PGP140abcpp)
   ATP [cytosol] + H2O [cytosol] + Phosphatidylglycerophosphate (ditetradecanoyl, n-C14:0) [cytosol] → ADP [cytosol] + H+ [cytosol] + Phosphatidylglycerophosphate (ditetradecanoyl, n-C14:0) [periplasm] + Phosphate [cytosol]
   Genes: k141_1350_183

166. Phosphatidylglycerophosphate transport via ABC system (n-C14:1, periplasm) (PGP141abcpp)
   ATP [cytosol] + H2O [cytosol] + Phosphatidylglycerophosphate (ditetradec-7-enoyl, n-C14:1) [cytosol] → ADP [cytosol] + H+ [cytosol] + Phosphatidylglycerophosphate (ditetradec-7-enoyl, n-C14:1) [periplasm] + Phosphate [cytosol]
   Genes: k141_1350_183

167. Phosphatidylglycerophosphate transport via ABC system (n-C16:0, periplasm) (PGP160abcpp)
   ATP [cytosol] + H2O [cytosol] + Phosphatidylglycerophosphate (dihexadecanoyl, n-C16:0) [cytosol] → ADP [cytosol] + H+ [cytosol] + Phosphatidylglycerophosphate (dihexadecanoyl, n-C16:0) [periplasm] + Phosphate [cytosol]
   Genes: k141_1350_183

168. Phosphatidylglycerophosphate transport via ABC system (n-C16:1, periplasm) (PGP161abcpp)
   ATP [cytosol] + H2O [cytosol] + Phosphatidylglycerophosphate (dihexadec-9-enoyl, n-C16:1) [cytosol] → ADP [cytosol] + H+ [cytosol] + Phosphatidylglycerophosphate (dihexadec-9-enoyl, n-C16:1) [periplasm] + Phosphate [cytosol]
   Genes: k141_1350_183

169. Phosphatidylglycerophosphate transport via ABC system (n-C18:0, periplasm) (PGP180abcpp)
   ATP [cytosol] + H2O [cytosol] + Phosphatidylglycerophosphate (dioctadecanoyl, n-C18:0) [cytosol] → ADP [cytosol] + H+ [cytosol] + Phosphatidylglycerophosphate (dioctadecanoyl, n-C18:0) [periplasm] + Phosphate [cytosol]
   Genes: k141_1350_183

170. Phosphatidylglycerophosphate transport via ABC system (n-C18:1, periplasm) (PGP181abcpp)
   ATP [cytosol] + H2O [cytosol] + Phosphatidylglycerophosphate (dioctadec-11-enoyl, n-C18:1) [cytosol] → ADP [cytosol] + H+ [cytosol] + Phosphatidylglycerophosphate (dioctadec-11-enoyl, n-C18:1) [periplasm] + Phosphate [cytosol]
   Genes: k141_1350_183

171. Phosphate transport in via three Na+ symporter (periplasm) (PIt7ipp)
   3 Sodium [periplasm] + Phosphate [periplasm] → 3 Sodium [cytosol] + Phosphate [cytosol]
   Genes: k141_513_8

172. Inorganic diphosphatase (one proton translocation) (periplasm) (PPA_1pp), EC 3.6.1.1
   H2O [cytosol] + Diphosphate [cytosol] → H+ [periplasm] + 2 Phosphate [cytosol]
   Genes: k141_722_92

173. H+/Propionate symporter (periplasm) (PPAt2pp)
   H+ [periplasm] + Propionate (n-C3:0) [periplasm] → H+ [cytosol] + Propionate (n-C3:0) [cytosol]

174. Propanol transport in via proton symport (periplasm) (PPOHt2pp)
   H+ [periplasm] + 1-Propanol [periplasm] → H+ [cytosol] + 1-Propanol [cytosol]

175. L-Prolinylglycine (Pro-Gly) transport via ABC system (periplasm) (PROGLYabcpp)
   ATP [cytosol] + H2O [cytosol] + L-Prolinylglycine [periplasm] → ADP [cytosol] + H+ [cytosol] + Phosphate [cytosol] + L-Prolinylglycine [cytosol]
   Genes: (k141_1306_1 and k141_1306_2) or (k141_1306_1 and k141_1306_2 and k141_656_1) or (k141_1306_1 and k141_1485_2 and k141_683_1) or (k141_1306_1 and k141_1306_2 and k141_656_1 and k141_844_2) or (k141_1306_1 and k141_1306_2 and k141_683_1 and k141_844_2)

176. L-proline transport via ABC system (periplasm) (PROabcpp)
   ATP [cytosol] + H2O [cytosol] + L-Proline [periplasm] → ADP [cytosol] + H+ [cytosol] + Phosphate [cytosol] + L-Proline [cytosol]
   Genes: k141_195_42 or k141_296_1 or (k141_195_42 and k141_195_43)

177. Pseudouridine transport via permease (PSURItpp)
   Pseudouridine [periplasm] → Pseudouridine [cytosol]
   Genes: k141_1257_4

178. Putrescine transport via ABC system (periplasm) (PTRCabcpp), EC 3.6.3.31
   ATP [cytosol] + H2O [cytosol] + Putrescine [periplasm] → ADP [cytosol] + H+ [cytosol] + Phosphate [cytosol] + Putrescine [cytosol]
   Genes: k141_1047_2 or k141_1505_13 or (k141_1047_3 and k141_1505_13) or (k141_1505_13 and k141_1646_4) or (k141_134_3 and k141_1505_14 and k141_1505_15) or (k141_1505_13 and k141_1505_15 and k141_1646_3) or (k141_1047_3 and k141_1505_13 and k141_1505_15 and k141_1646_3) or (k141_1047_3 and k141_1505_15 and k141_1646_3 and k141_451_2) or (k141_1047_3 and k141_1505_15 and k141_1646_3 and k141_462_54)

179. Putrescine transport in via proton symport (PTRCt2pp)
   H+ [periplasm] + Putrescine [periplasm] → H+ [cytosol] + Putrescine [cytosol]
   Genes: k141_449_180

180. Pyruvate transport via sodium symport (PYRt4pp)
   Sodium [periplasm] + Pyruvate [periplasm] → Sodium [cytosol] + Pyruvate [cytosol]

181. P methyltoluene passive diffusion (P_XYLtpp)
   P-methyltoluene [periplasm] → P-methyltoluene [cytosol]

182. R 3 Hydroxy acid transport diffusion C70   periplasm (RHA70tpp)
   3 hydroxyheptanoic acid [periplasm] ⇌ 3 hydroxyheptanoic acid [cytosol]

183. R 3 Hydroxyphenyl acid transport diffusion C50   periplasm (RHAP50tpp)
   3 Hydroxy 5 phenylpentanoic acic [periplasm] ⇌ 3 Hydroxy 5 phenylpentanoic acic [cytosol]

184. R 3 Hydroxyphenyl acid transport diffusion C60   periplasm (RHAP60tpp)
   3 Hydroxy 6 phenylhexanoic acid [periplasm] ⇌ 3 Hydroxy 6 phenylhexanoic acid [cytosol]

185. R 3 Hydroxyphenyl acid transport diffusion C70   periplasm (RHAP70tpp)
   3 Hydroxy 7 phenylheptanoic acid [periplasm] ⇌ 3 Hydroxy 7 phenylheptanoic acid [cytosol]

186. R 3 Hydroxyphenyl acid transport diffusion C80   periplasm (RHAP80tpp)
   3 Hydroxy 8 phenyloctanoic acid [periplasm] ⇌ 3 Hydroxy 8 phenyloctanoic acid [cytosol]

187. D-ribose transport via ABC system (periplasm) (RIBabcpp), EC 3.6.3.17
   ATP [cytosol] + H2O [cytosol] + D-Ribose [periplasm] → ADP [cytosol] + H+ [cytosol] + Phosphate [cytosol] + D-Ribose [cytosol]
   Genes: k141_1200_1 or k141_195_101 or k141_780_1 or k141_81_79 or (k141_1200_1 and k141_612_51) or (k141_1200_1 and k141_81_79)

188. Salmochelin S4 transport via ABC system periplasm (SALCHS4abcpp)
   ATP [cytosol] + H2O [cytosol] + Salmochelin-S4 [cytosol] → ADP [cytosol] + H+ [cytosol] + Phosphate [cytosol] + Salmochelin-S4 [periplasm]
   Genes: k141_797_1 or k141_982_2

189. Sulfite transport via ABC system (periplasm) (SO3abcpp)
   ATP [cytosol] + H2O [cytosol] + Sulfite [periplasm] → ADP [cytosol] + H+ [cytosol] + Phosphate [cytosol] + Sulfite [cytosol]
   Genes: (k141_1176_2 and k141_912_10) or (k141_1481_1 and k141_1505_15)

190. Sulfate transport via sodium symport (SO4t4pp_1)
   Sodium [periplasm] + Sulfate [periplasm] → Sodium [cytosol] + Sulfate [cytosol]
   Genes: k141_81_26

191. Spermidine transport via ABC system (periplasm) (SPMDabcpp), EC 3.6.3.31
   ATP [cytosol] + H2O [cytosol] + Spermidine [periplasm] → ADP [cytosol] + H+ [cytosol] + Phosphate [cytosol] + Spermidine [cytosol]
   Genes: k141_1505_13 or (k141_1505_13 and k141_1646_4) or (k141_1505_13 and k141_1505_15 and k141_1646_3)

192. Sucrose transport via PEP:Pyr  (periplasm) (SUCptspp)
   Phosphoenolpyruvate [cytosol] + Sucrose [periplasm] → Pyruvate [cytosol] + Sucrose 6-phosphate [cytosol]
   Genes: k141_1035_2 or (k141_1240_2 and k141_1240_4) or (k141_1240_2 and k141_1240_4 and k141_1_1)

193. D Tagatose transport via PEPPyr PTS periplasm (TAGptspp)
   Phosphoenolpyruvate [cytosol] + D-Tagatose [periplasm] → Pyruvate [cytosol] + D-Tagatose-1-phosphate [cytosol]
   Genes: k141_1240_4 and k141_253_4

194. D-tartrate transport via proton symport (3 H) (periplasm) (TARTt2_3pp)
   3 H+ [periplasm] + D-tartrate [periplasm] → 3 H+ [cytosol] + D-tartrate [cytosol]
   Genes: k141_529_60

195. Taurine transport via ABC system (periplasm) (TAURabcpp), EC 3.6.3.36
   ATP [cytosol] + H2O [cytosol] + Taurine [periplasm] → ADP [cytosol] + H+ [cytosol] + Phosphate [cytosol] + Taurine [cytosol]
   Genes: k141_361_1 or k141_451_2 or k141_723_1

196. Thymidine transport in via proton symport (periplasm) (THMDt2pp)
   H+ [periplasm] + Thymidine [periplasm] → H+ [cytosol] + Thymidine [cytosol]
   Genes: k141_1257_4 or k141_194_23

197. L-threonine transport via ABC system (periplasm) (THRabcpp)
   ATP [cytosol] + H2O [cytosol] + L-Threonine [periplasm] → ADP [cytosol] + H+ [cytosol] + Phosphate [cytosol] + L-Threonine [cytosol]
   Genes: k141_81_8 or (k141_195_101 and k141_81_8)

198. Trinitrotoluene transport via diffusion  periplasm to cytosol  irreversible (TNTtpp)
   2 4 6 Trinitrotoluene [periplasm] → 2 4 6 Trinitrotoluene [cytosol]

199. Toluene transport in via proton symport (TOLt2pp)
   H+ [periplasm] + Toluene [periplasm] → H+ [cytosol] + Toluene [cytosol]

200. Trehalose transport via PEP:Pyr PTS (periplasm) (TREptspp), EC 2.7.1.69
   Phosphoenolpyruvate [cytosol] + Trehalose [periplasm] → Pyruvate [cytosol] + Alpha,alpha'-Trehalose 6-phosphate [cytosol]
   Genes: (k141_1240_2 and k141_1240_4) or (k141_1240_2 and k141_1_1) or (k141_1240_2 and k141_1240_4 and k141_1_1)

201. Tetracycline transport (TTRCYCt2pp)
   H+ [periplasm] + Tetracycline [periplasm] → H+ [cytosol] + Tetracycline [cytosol]

202. Uric acid transporter (URATEtpp)
   H+ [periplasm] + Urate [periplasm] → H+ [cytosol] + Urate [cytosol]
   Genes: k141_419_1

203. Urea transport via facilitate diffusion (periplasm) (UREAtpp)
   Urea [periplasm] ⇌ Urea [cytosol]

204. Uridine transport in via proton symport (periplasm) (URIt2pp)
   H+ [periplasm] + Uridine [periplasm] → H+ [cytosol] + Uridine [cytosol]
   Genes: k141_194_23

205. Xanthine transport in via proton symport (periplasm) (XANt2pp)
   H+ [periplasm] + Xanthine [periplasm] → H+ [cytosol] + Xanthine [cytosol]
   Genes: k141_1247_1 or k141_1613_66 or k141_419_1

206. Xanthine reversible transport (periplasm) (XANtpp)
   Xanthine [periplasm] ⇌ Xanthine [cytosol]

207. Xanthosine transport via proton symport (periplasm) (XTSNt2rpp)
   H+ [periplasm] + Xanthosine [periplasm] → H+ [cytosol] + Xanthosine [cytosol]
   Genes: k141_194_23

208. D-xylose transport via ABC system (periplasm) (XYLabcpp)
   ATP [cytosol] + H2O [cytosol] + D-Xylose [periplasm] → ADP [cytosol] + H+ [cytosol] + Phosphate [cytosol] + D-Xylose [cytosol]
   Genes: k141_780_1

209. D-xylose transport in via proton symport (periplasm) (XYLt2pp)
   H+ [periplasm] + D-Xylose [periplasm] → H+ [cytosol] + D-Xylose [cytosol]
   Genes: k141_100_47 or k141_903_10

210. Autoinducer-2 ABC transporter (AI2abcpp)
   ATP [cytosol] + H2O [cytosol] + (2R,4S)-2-methyl-2,3,3,4-tetrahydroxytetrahydrofuran [periplasm] → ADP [cytosol] + H+ [cytosol] + (2R,4S)-2-methyl-2,3,3,4-tetrahydroxytetrahydrofuran [cytosol] + Phosphate [cytosol]
   Genes: k141_195_101

211. Quorum signal AI-2 exporter (AI2tpp)
   (2R,4S)-2-methyl-2,3,3,4-tetrahydroxytetrahydrofuran [cytosol] → (2R,4S)-2-methyl-2,3,3,4-tetrahydroxytetrahydrofuran [periplasm]
   Genes: k141_1458_6

212. L-arabinose transport via ABC system (periplasm) (ARBabcpp), EC 3.6.3.17
   L-Arabinose [periplasm] + ATP [cytosol] + H2O [cytosol] → ADP [cytosol] + L-Arabinose [cytosol] + H+ [cytosol] + Phosphate [cytosol]
   Genes: k141_1200_1

213. L-arabinose transport via proton antiport (periplasm) (ARBt3ipp)
   L-Arabinose [cytosol] + H+ [periplasm] → L-Arabinose [periplasm] + H+ [cytosol]

214. L-arabinose transport via proton symport (periplasm) (ARBt2rpp)
   L-Arabinose [periplasm] + H+ [periplasm] → L-Arabinose [cytosol] + H+ [cytosol]
   Genes: k141_100_47

215. Lysine/Cadaverine antiporter (periplasm) (CADVtpp)
   1,5-Diaminopentane [cytosol] + H+ [periplasm] + L-Lysine [periplasm] → 1,5-Diaminopentane [periplasm] + H+ [cytosol] + L-Lysine [cytosol]

216. L-lysine transport out via proton antiport (cytoplasm to periplasm) (LYSt3pp)
   H+ [periplasm] + L-Lysine [cytosol] → H+ [cytosol] + L-Lysine [periplasm]
   Genes: k141_289_94

217. L-lysine transport via ABC system (periplasm) (LYSabcpp), EC 3.6.3.21
   ATP [cytosol] + H2O [cytosol] + L-Lysine [periplasm] → ADP [cytosol] + H+ [cytosol] + L-Lysine [cytosol] + Phosphate [cytosol]
   Genes: k141_1194_1 or k141_520_3 or (k141_1481_1 and k141_531_2) or (k141_194_27 and k141_531_2) or (k141_531_2 and k141_845_7) or (k141_531_2 and k141_845_6 and k141_845_7)

218. Cadmium (Cd+2) transport out via proton antiport (periplasm) (CD2t4pp)
   Cadmium [cytosol] + H+ [periplasm] + Potassium [periplasm] → Cadmium [periplasm] + H+ [cytosol] + Potassium [cytosol]
   Genes: k141_2_24 or (k141_1409_6 and k141_2_24) or (k141_2_23 and k141_2_24) or (k141_1409_6 and k141_2_23 and k141_2_24)

219. Ammonium transport out via K+ antiport (periplasm) (NH4t4pp)
   Potassium [cytosol] + Ammonium [periplasm] → Potassium [periplasm] + Ammonium [cytosol]
   Genes: k141_1477_165

220. Cobalt transport out via proton antiporter (periplasm) (COBALTt4pp)
   Co2+ [cytosol] + H+ [periplasm] + Potassium [periplasm] → Co2+ [periplasm] + H+ [cytosol] + Potassium [cytosol]
   Genes: k141_2_24 or (k141_1409_6 and k141_2_24) or (k141_2_23 and k141_2_24) or (k141_1409_6 and k141_2_23 and k141_2_24)

221. Iron(II) transport out via antiport (periplasm) (FE2t4pp)
   Fe2+ [cytosol] + H+ [periplasm] + Potassium [periplasm] → Fe2+ [periplasm] + H+ [cytosol] + Potassium [cytosol]
   Genes: k141_2_24 or (k141_1409_6 and k141_2_24) or (k141_2_23 and k141_2_24) or (k141_1409_6 and k141_2_23 and k141_2_24)

222. Iron (II) transport via ABC system (GTP) (periplasm) (FE2Gabcpp)
   Fe2+ [periplasm] + GTP [cytosol] + H2O [cytosol] → Fe2+ [cytosol] + GDP [cytosol] + H+ [cytosol] + Phosphate [cytosol]
   Genes: k141_1585_69

223. H+/K+ gastric/non-gastric P-ATPase and ABC ATPase (periplasm) (HKtpp), EC 3.6.3.10, 3.6.3.12
   ATP [cytosol] + H2O [cytosol] + Potassium [periplasm] → ADP [cytosol] + H+ [periplasm] + Potassium [cytosol] + Phosphate [cytosol]
   Genes: k141_195_38 and k141_195_39

224. Nickel transport out via antiport (periplasm) (NI2t4pp)
   H+ [periplasm] + Potassium [periplasm] + Nickel [cytosol] → H+ [cytosol] + Potassium [cytosol] + Nickel [periplasm]
   Genes: k141_2_24 or (k141_1409_6 and k141_2_24) or (k141_2_23 and k141_2_24) or (k141_1409_6 and k141_2_23 and k141_2_24)

225. Zinc transport out via antiport (periplasm) (ZN2t4pp)
   H+ [periplasm] + Potassium [periplasm] + Zinc [cytosol] → H+ [cytosol] + Potassium [cytosol] + Zinc [periplasm]
   Genes: k141_2_24 or (k141_1409_6 and k141_2_24) or (k141_2_23 and k141_2_24) or (k141_1409_6 and k141_2_23 and k141_2_24)

226. D-carnitine transport via ABC system (periplasm) (CRNDabcpp)
   ATP [cytosol] + D-Carnitine [periplasm] + H2O [cytosol] → ADP [cytosol] + D-Carnitine [cytosol] + H+ [cytosol] + Phosphate [cytosol]
   Genes: k141_195_42 and k141_195_43

227. L-carnitine/D-carnitine antiporter (periplasm) (CRNt8pp)
   D-Carnitine [cytosol] + L-Carnitine [periplasm] → D-Carnitine [periplasm] + L-Carnitine [cytosol]

228. Chromate transport via ABC system (periplasm) (CRO4abcpp)
   ATP [cytosol] + Chromate [periplasm] + H2O [cytosol] → ADP [cytosol] + Chromate [cytosol] + H+ [cytosol] + Phosphate [cytosol]
   Genes: (k141_1176_2 and k141_912_10) or (k141_1481_1 and k141_1505_15)

229. Chromate transport out via proton antiport (cytoplasm to periplasm) (CRO4t3pp)
   Chromate [cytosol] + H+ [periplasm] → Chromate [periplasm] + H+ [cytosol]
   Genes: k141_1284_72 and k141_1723_3

230. L-cysteine export via ABC system (cytoplasm to periplasm) (CYSabc2pp), EC 3.6.3.21
   ATP [cytosol] + L-Cysteine [cytosol] + H2O [cytosol] → ADP [cytosol] + L-Cysteine [periplasm] + H+ [cytosol] + Phosphate [cytosol]
   Genes: (k141_1350_183 and k141_31_5) or (k141_252_1 and k141_31_5) or (k141_31_5 and k141_444_1) or (k141_31_5 and k141_994_22)

231. L-cysteine uptake via ABC system (periplasm) (CYSabcpp), EC 3.6.3.21
   ATP [cytosol] + L-Cysteine [periplasm] + H2O [cytosol] → ADP [cytosol] + L-Cysteine [cytosol] + H+ [cytosol] + Phosphate [cytosol]
   Genes: (k141_1123_3 and k141_531_2 and k141_845_6) or (k141_531_2 and k141_845_6 and k141_845_7)

232. D-arabinose transport via ABC system (periplasm) (DARBabcpp)
   D Arabinose [periplasm] + ATP [cytosol] + H2O [cytosol] → ADP [cytosol] + D Arabinose [cytosol] + H+ [cytosol] + Phosphate [cytosol]
   Genes: k141_1200_1

233. D-arabinose transport via proton antiport (periplasm) (DARBt3ipp)
   D Arabinose [cytosol] + H+ [periplasm] → D Arabinose [periplasm] + H+ [cytosol]

234. D-arabinose transport via proton symport (periplasm) (DARBt2rpp)
   D Arabinose [periplasm] + H+ [periplasm] → D Arabinose [cytosol] + H+ [cytosol]
   Genes: k141_100_47

235. Formate transport via proton symport (uptake only, periplasm) (FORt2pp)
   Formate [periplasm] + H+ [periplasm] → Formate [cytosol] + H+ [cytosol]
   Genes: k141_856_1

236. Formate transport via diffusion (cytoplasm to periplasm) (FORtppi)
   Formate [cytosol] → Formate [periplasm]
   Genes: k141_856_1

237. Glycine betaine transport via ABC system (periplasm) (GLYBabcpp)
   ATP [cytosol] + Glycine betaine [periplasm] + H2O [cytosol] → ADP [cytosol] + Glycine betaine [cytosol] + H+ [cytosol] + Phosphate [cytosol]
   Genes: k141_195_42 or k141_846_6 or (k141_195_42 and k141_195_43) or (k141_195_42 and k141_195_43 and k141_195_44)

238. Glycine betaine transport via proton antiport (periplasm) (GLYBt3pp)
   Glycine betaine [cytosol] + H+ [periplasm] → Glycine betaine [periplasm] + H+ [cytosol]

239. Glycine transport in via sodium symport (periplasm) (GLYt4pp)
   Glycine [periplasm] + Sodium [periplasm] → Glycine [cytosol] + Sodium [cytosol]
   Genes: k141_1465_1 or k141_2_73

240. Glycine transport via facillitated diffusion (GLYtpp)
   Glycine [cytosol] ⇌ Glycine [periplasm]

241. Glutathione export via ABC system (cytoplasm to periplasm) (GTHRDabc2pp)
   ATP [cytosol] + Reduced glutathione [cytosol] + H2O [cytosol] → ADP [cytosol] + Reduced glutathione [periplasm] + H+ [cytosol] + Phosphate [cytosol]
   Genes: k141_797_1 or (k141_1350_183 and k141_31_5) or (k141_252_1 and k141_31_5) or (k141_31_5 and k141_444_1) or (k141_31_5 and k141_994_22)

242. Reduced glutathione via ABC system (periplasm) (GTHRDabcpp)
   ATP [cytosol] + Reduced glutathione [periplasm] + H2O [cytosol] → ADP [cytosol] + Reduced glutathione [cytosol] + H+ [cytosol] + Phosphate [cytosol]
   Genes: (k141_1234_1 and k141_1306_2) or (k141_1234_1 and k141_1306_2 and k141_656_1) or (k141_1306_2 and k141_656_1 and k141_844_2)

243. L-isoleucine transport via ABC system (periplasm) (ILEabcpp)
   ATP [cytosol] + H2O [cytosol] + L-Isoleucine [periplasm] → ADP [cytosol] + H+ [cytosol] + L-Isoleucine [cytosol] + Phosphate [cytosol]
   Genes: k141_296_1 or k141_2_20 or k141_81_8 or (k141_1446_2 and k141_81_8) or (k141_195_101 and k141_81_8)

244. L-isoleucine transport out via proton antiport (periplasm) (ILEt3pp)
   H+ [periplasm] + L-Isoleucine [cytosol] → H+ [cytosol] + L-Isoleucine [periplasm]
   Genes: k141_983_1

245. L-isoleucine reversible transport via proton symport (periplasm) (ILEt2rpp)
   H+ [periplasm] + L-Isoleucine [periplasm] → H+ [cytosol] + L-Isoleucine [cytosol]
   Genes: k141_1005_8

246. L-leucine transport via ABC system (periplasm) (LEUabcpp)
   ATP [cytosol] + H2O [cytosol] + L-Leucine [periplasm] → ADP [cytosol] + H+ [cytosol] + L-Leucine [cytosol] + Phosphate [cytosol]
   Genes: k141_296_1 or k141_2_20 or k141_81_8 or (k141_1446_2 and k141_81_8) or (k141_195_101 and k141_81_8)

247. L-leucine transport out via proton antiport (periplasm) (LEUt3pp)
   H+ [periplasm] + L-Leucine [cytosol] → H+ [cytosol] + L-Leucine [periplasm]
   Genes: k141_983_1

248. L-leucine reversible transport via proton symport (periplasm) (LEUt2rpp)
   H+ [periplasm] + L-Leucine [periplasm] → H+ [cytosol] + L-Leucine [cytosol]
   Genes: k141_1005_8

249. L-methionine transport via ABC system (periplasm) (METabcpp)
   ATP [cytosol] + H2O [cytosol] + L-Methionine [periplasm] → ADP [cytosol] + H+ [cytosol] + L-Methionine [cytosol] + Phosphate [cytosol]
   Genes: k141_296_1 or (k141_1067_1 and k141_1194_1) or (k141_1067_1 and k141_1067_2 and k141_1150_2) or (k141_1067_1 and k141_1067_2 and k141_989_2) or (k141_1067_2 and k141_1150_1 and k141_1150_2) or (k141_1067_2 and k141_1150_2 and k141_1505_14) or (k141_1150_1 and k141_1150_2 and k141_1194_1)

250. L-methionine tranport out via proton antiport (periplasm) (METt3pp)
   H+ [periplasm] + L-Methionine [cytosol] → H+ [cytosol] + L-Methionine [periplasm]
   Genes: k141_983_1

251. Manganese transport in via permease (no H+) (MN2tipp)
   Manganese [cytosol] → Manganese [periplasm]
   Genes: k141_203_3

252. Manganese (Mn+2) transport in via proton symport (periplasm) (MNt2pp)
   H+ [periplasm] + Manganese [periplasm] → H+ [cytosol] + Manganese [cytosol]
   Genes: k141_1350_216 or k141_529_16

253. Protoheme transport via ABC system  periplasm to cytosol (PHEME2abcpp)
   ATP [cytosol] + H2O [cytosol] + Protoheme [periplasm] → ADP [cytosol] + H+ [cytosol] + Protoheme [cytosol] + Phosphate [cytosol]
   Genes: k141_193_6 and k141_529_22

254. Protoheme transport via ABC system (periplasm) (PHEMEabcpp), EC 3.6.3.41
   ATP [cytosol] + H2O [cytosol] + Protoheme [cytosol] → ADP [cytosol] + H+ [cytosol] + Protoheme [periplasm] + Phosphate [cytosol]
   Genes: k141_1350_271 or k141_1438_1 or k141_612_4

255. Uracil transport in via proton symport (periplasm) (URAt2pp)
   H+ [periplasm] + Uracil [periplasm] → H+ [cytosol] + Uracil [cytosol]
   Genes: k141_1247_1 or k141_1613_66 or k141_419_1

256. Uracil export via facillitated diffusion (periplasm) (URAtpp)
   Uracil [cytosol] → Uracil [periplasm]

257. L-valine transport via ABC system (periplasm) (VALabcpp)
   ATP [cytosol] + H2O [cytosol] + L-Valine [periplasm] → ADP [cytosol] + H+ [cytosol] + Phosphate [cytosol] + L-Valine [cytosol]
   Genes: k141_296_1 or k141_2_20 or k141_81_8 or (k141_1446_2 and k141_81_8) or (k141_195_101 and k141_81_8)

258. L-valine transport out via proton antiport (periplasm) (VALt3pp)
   H+ [periplasm] + L-Valine [cytosol] → H+ [cytosol] + L-Valine [periplasm]
   Genes: k141_983_1

259. L-valine reversible transport via proton symport (periplasm) (VALt2rpp)
   H+ [periplasm] + L-Valine [periplasm] → H+ [cytosol] + L-Valine [cytosol]
   Genes: k141_1005_8